One subsystem of AGORA2 Bacteroides nov ERR1022456, a genome-scale metabolic model of Bacteroides nov ERR1022456, version 2.01: 15 reactions and 37 genes.

reaction | equation | compartment | EC | gene rule | PMID
N-Acetylglucosamine-6-Phosphate Deacetylase | N-acetyl-D-glucosamine 6-phosphate(2-) + H2O -> Acetate + D-Glucosamine 6-phosphate | cytosol | 3.5.1.25 | ERR1022456.contigs.RAST.CDS.2714 | -
Glucosamine-6-Phosphate Deaminase | D-Glucosamine 6-phosphate + H2O -> D-Fructose 6-phosphate + Ammonium | cytosol | 3.5.99.6 | (ERR1022456.contigs.RAST.CDS.1190 or ERR1022456.contigs.RAST.CDS.2713 or ERR1022456.contigs.RAST.CDS.3758) or ERR1022456.contigs.RAST.CDS.2150 | -
Glutamine-Fructose-6-Phosphate Transaminase | D-Fructose 6-phosphate + L-glutamine -> D-Glucosamine 6-phosphate + L-glutamate | cytosol | 2.6.1.16 | ERR1022456.contigs.RAST.CDS.3319 | -
Hexosaminidase | N,N-diacetylchitobiose + H2O <-> 2 N-acetyl-D-glucosamine | cytosol | 3.2.1.52 | ERR1022456.contigs.RAST.CDS.2143 or ERR1022456.contigs.RAST.CDS.247 or ERR1022456.contigs.RAST.CDS.2155 or ERR1022456.contigs.RAST.CDS.2145 or ERR1022456.contigs.RAST.CDS.2452 or ERR1022456.contigs.RAST.CDS.3724 or ERR1022456.contigs.RAST.CDS.3552 or ERR1022456.contigs.RAST.CDS.1565 or ERR1022456.contigs.RAST.CDS.3954 or ERR1022456.contigs.RAST.CDS.1098 or ERR1022456.contigs.RAST.CDS.1566 | -
N-Acetylglucosamine 2-Epimerase | N-acetyl-D-glucosamine <-> N-acetyl-D-mannosamine | cytosol | 5.1.3.8 | ERR1022456.contigs.RAST.CDS.2211 or ERR1022456.contigs.RAST.CDS.1601 or ERR1022456.contigs.RAST.CDS.1105 or ERR1022456.contigs.RAST.CDS.2160 or ERR1022456.contigs.RAST.CDS.2219 | -
N-acetylneuraminate synthase | N-acetyl-D-mannosamine + H2O + Phosphoenolpyruvate -> N-acetylneuraminate + phosphate | cytosol | 2.5.1.56, 4.1.3.19 | ERR1022456.contigs.RAST.CDS.76 or ERR1022456.contigs.RAST.CDS.870 | -
N-Acetylneuraminate lyase | N-acetylneuraminate -> N-acetyl-D-mannosamine + Pyruvate | cytosol | 4.1.3.3 | ERR1022456.contigs.RAST.CDS.302 | -
UDP-N-acetyl-D-glucosamine 2-epimerase (Hydrolysis) | H2O + UDP-N-acetyl-alpha-D-glucosamine(2-) <-> N-acetyl-D-mannosamine + H+ + UDP | cytosol | 3.2.1.183, 5.1.3.14, 5.1.3.7 | ERR1022456.contigs.RAST.CDS.3342 or ERR1022456.contigs.RAST.CDS.836 or ERR1022456.contigs.RAST.CDS.895 or ERR1022456.contigs.RAST.CDS.262 | -
CMP Sialic Acid Synthase | N-acetylneuraminate + CTP -> CMP-N-acetyl-beta-neuraminate(2-) + Diphosphate | cytosol | 2.7.7.43 | ERR1022456.contigs.RAST.CDS.73 | -
UDP-N-Acetylglucosamine Diphosphorylase | N-Acetyl-D-glucosamine 1-phosphate + H+ + UTP -> Diphosphate + UDP-N-acetyl-alpha-D-glucosamine(2-) | cytosol | 2.7.7.23 | - | -
UDP-N-acetylglucosamine 2-epimerase | UDP-N-acetyl-alpha-D-glucosamine(2-) <-> UDP-N-acetyl-D-mannosamine | cytosol | 5.1.3.14 | ERR1022456.contigs.RAST.CDS.836 or ERR1022456.contigs.RAST.CDS.3342 or ERR1022456.contigs.RAST.CDS.262 or ERR1022456.contigs.RAST.CDS.895 | -
beta-1,4-N-acetylmannosaminyltransferase | UDP-N-acetyl-D-mannosamine + Undecaprenyl diphospho N-acetyl-glucosamine <-> N-Acetyl-beta-D-mannosaminyl-1,4-N-acetyl-D- glucosaminyldiphosphoundecaprenol + H+ + UDP | cytosol | 2.4.1.187 | ERR1022456.contigs.RAST.CDS.2829 | -
UDP-N-Acetylglucosamine 4-Epimerase | UDP-N-acetyl-alpha-D-glucosamine(2-) <-> UDP-N-acetyl-D-galactosamine(2-) | cytosol | 5.1.3.7 | ERR1022456.contigs.RAST.CDS.2860 or ERR1022456.contigs.RAST.CDS.93 or ERR1022456.contigs.RAST.CDS.258 | -
UDP-N-acetylglucosamine acyltransferase | (R)-3-Hydroxytetradecanoyl-[acyl-carrier protein] + UDP-N-acetyl-alpha-D-glucosamine(2-) <-> acyl carrier protein + UDP-3-O-(3-hydroxytetradecanoyl)-N-acetylglucosamine | cytosol | 2.3.1.129 | ERR1022456.contigs.RAST.CDS.1133 or ERR1022456.contigs.RAST.CDS.2259 | -
UDP-N-acetylglucosamine 1-carboxyvinyltransferase (EC 2.5.1.7) | Phosphoenolpyruvate + UDP-N-acetyl-alpha-D-glucosamine(2-) <-> phosphate + UDP-N-acetyl-3-O-(1-carboxyvinyl)-D-glucosamine | cytosol | 2.5.1.7 | ERR1022456.contigs.RAST.CDS.3735 | -

Genes: ERR1022456.contigs.RAST.CDS.2211, ERR1022456.contigs.RAST.CDS.1601, ERR1022456.contigs.RAST.CDS.1105, ERR1022456.contigs.RAST.CDS.2160, ERR1022456.contigs.RAST.CDS.2219, ERR1022456.contigs.RAST.CDS.76, ERR1022456.contigs.RAST.CDS.870, ERR1022456.contigs.RAST.CDS.302, ERR1022456.contigs.RAST.CDS.2714, ERR1022456.contigs.RAST.CDS.2143, ERR1022456.contigs.RAST.CDS.247, ERR1022456.contigs.RAST.CDS.2155, ERR1022456.contigs.RAST.CDS.2145, ERR1022456.contigs.RAST.CDS.2452, ERR1022456.contigs.RAST.CDS.3724, ERR1022456.contigs.RAST.CDS.3552, ERR1022456.contigs.RAST.CDS.1565, ERR1022456.contigs.RAST.CDS.3954, ERR1022456.contigs.RAST.CDS.1098, ERR1022456.contigs.RAST.CDS.1566, ERR1022456.contigs.RAST.CDS.73, ERR1022456.contigs.RAST.CDS.1190, ERR1022456.contigs.RAST.CDS.2713, ERR1022456.contigs.RAST.CDS.3758, ERR1022456.contigs.RAST.CDS.2150, ERR1022456.contigs.RAST.CDS.3319, ERR1022456.contigs.RAST.CDS.2829, ERR1022456.contigs.RAST.CDS.836, ERR1022456.contigs.RAST.CDS.3342, ERR1022456.contigs.RAST.CDS.262, ERR1022456.contigs.RAST.CDS.895, ERR1022456.contigs.RAST.CDS.2860, ERR1022456.contigs.RAST.CDS.93, ERR1022456.contigs.RAST.CDS.258, ERR1022456.contigs.RAST.CDS.1133, ERR1022456.contigs.RAST.CDS.2259, ERR1022456.contigs.RAST.CDS.3735

Subsystem: Aminosugar metabolism